One subsystem of Serratia_liquefaciens_S38_bc38_testmultiplegenomes (TheMEMOLab/SalmonMicrobialGenomeAtlas_SMGA), a genome-scale metabolic model of Serratia liquefaciens: 16 reactions and 21 genes.
The model file names no subsystems; reactions are grouped by the subsystem or pathway that their identifiers have in BiGG, VMH, KEGG or MetaCyc, so a group may be only a fragment of its pathway.

- ATP + 5-Phospho-alpha-D-ribose 1-diphosphate -> H+ + Diphosphate + 1-(5-Phosphoribosyl)-ATP in the cytosol. 1 5 phospho D ribosyl ATP diphosphate phospho alpha D ribosyl transferase (EC 2.4.2.17), encoded by Serratia_liquefaciens_S38_bc38__testmultiplegenomes.RAST.CDS.1380.
- H2O + 1-(5-Phosphoribosyl)-ATP -> 2 H+ + Diphosphate + 1-(5-Phosphoribosyl)-AMP in the cytosol. Phosphoribosyl ATP pyrophosphohydrolase (EC 3.6.1.31), encoded by Serratia_liquefaciens_S38_bc38__testmultiplegenomes.RAST.CDS.1387.
- H2O + 1-(5-Phosphoribosyl)-AMP <-> 1-(5-Phosphoribosyl)-5-[(5-phosphoribosylamino)methylideneamino]imidazole-4-carboxamide in the cytosol. 1 5 phospho D ribosyl AMP 1 6 hydrolase (EC 3.5.4.19), encoded by Serratia_liquefaciens_S38_bc38__testmultiplegenomes.RAST.CDS.1387.
- H+ + 1-(5-Phosphoribosyl)-5-[(5-phosphoribosylamino)methylideneamino]imidazole-4-carboxamide <-> 5-[(5-phospho-1-deoxyribulos-1-ylamino)methylideneamino]-1-(5-phosphoribosyl)imidazole-4-carboxamide in the cytosol. N 5 Phospho D ribosylformimino 5 amino 1 5 phospho D ribosyl 4 imidazolecarboxamide ketol isomerase (EC 5.3.1.16), encoded by Serratia_liquefaciens_S38_bc38__testmultiplegenomes.RAST.CDS.1385.
- L-Glutamine + 5-[(5-phospho-1-deoxyribulos-1-ylamino)methylideneamino]-1-(5-phosphoribosyl)imidazole-4-carboxamide -> 2 H+ + L-Glutamate + D-erythro-1-(Imidazol-4-yl)glycerol 3-phosphate + 5-Amino-1-(5-Phospho-D-ribosyl)imidazole-4-carboxamide in the cytosol. R04558 (EC 2.4.2.-, 4.1.3.-, 4.3.2.10), encoded by Serratia_liquefaciens_S38_bc38__testmultiplegenomes.RAST.CDS.1384 or Serratia_liquefaciens_S38_bc38__testmultiplegenomes.RAST.CDS.1386.
- D-erythro-1-(Imidazol-4-yl)glycerol 3-phosphate -> H2O + 3-(Imidazol-4-yl)-2-oxopropyl phosphate in the cytosol. D erythro 1 Imidazol 4 ylglycerol 3 phosphate hydro lyase (EC 4.2.1.19), encoded by Serratia_liquefaciens_S38_bc38__testmultiplegenomes.RAST.CDS.1383.
- 2-Oxoglutarate + L-Histidinol phosphate <-> L-Glutamate + 3-(Imidazol-4-yl)-2-oxopropyl phosphate in the cytosol. 5 Amino 2 oxopentanoate 2 oxoglutarate aminotransferase (EC 2.6.1.9), encoded by Serratia_liquefaciens_S38_bc38__testmultiplegenomes.RAST.CDS.1382.
- H2O + nforglu <-> L-Glutamate + Formate in the cytosol. N Formyl L glutamate amidohydrolase (EC 3.5.1.68), encoded by Serratia_liquefaciens_S38_bc38__testmultiplegenomes.RAST.CDS.830.
- H2O + H+ + 4-Imidazolone-5-propanoate -> N-Formimidoyl-L-glutamate in the cytosol. 4 imidazolone 5 propanoate amidohydrolase (EC 3.5.2.7), encoded by Serratia_liquefaciens_S38_bc38__testmultiplegenomes.RAST.CDS.829.
- H2O + N-Formimidoyl-L-glutamate <-> Ammonium + nforglu in the cytosol. N Formimino L glutamate iminohydrolase (EC 3.5.3.13), encoded by Serratia_liquefaciens_S38_bc38__testmultiplegenomes.RAST.CDS.827.
- H+ + 4-Imidazolone-5-propanoate <-> H2O + Urocanate in the cytosol. 4 5 Dihydro 4 oxo 5 imidazolepropanoate hydro lyase (EC 4.2.1.49), encoded by Serratia_liquefaciens_S38_bc38__testmultiplegenomes.RAST.CDS.2260 or Serratia_liquefaciens_S38_bc38__testmultiplegenomes.RAST.CDS.816.
- H2O + L-Histidinol phosphate -> Phosphate + L-Histidinol in the cytosol. L Histidinol phosphate phosphohydrolase (EC 3.1.3.15), encoded by Serratia_liquefaciens_S38_bc38__testmultiplegenomes.RAST.CDS.1383.
- NAD+ + L-Histidinol <-> H+ + NADH + histl_L in the cytosol. L Histidinol NAD plus oxidoreductase (EC 1.1.1.23), encoded by Serratia_liquefaciens_S38_bc38__testmultiplegenomes.RAST.CDS.1381.
- H2O + NAD+ + histl_L -> 2 H+ + NADH + L-Histidine in the cytosol. L histidinal NAD plus oxidoreductase (EC 1.1.1.23), encoded by Serratia_liquefaciens_S38_bc38__testmultiplegenomes.RAST.CDS.1381.
- L-Histidine -> Ammonium + Urocanate in the cytosol. L histidine ammonia lyase urocanate forming (EC 4.3.1.3), encoded by Serratia_liquefaciens_S38_bc38__testmultiplegenomes.RAST.CDS.2266 or Serratia_liquefaciens_S38_bc38__testmultiplegenomes.RAST.CDS.2261.
- H2O + NAD+ + Imidazole-4-acetaldehyde -> 2 H+ + NADH + Imidazole-4-acetate in the cytosol. Imidazole acetaldehyde NAD plus oxidoreductase (EC 1.2.1.3), encoded by Serratia_liquefaciens_S38_bc38__testmultiplegenomes.RAST.CDS.493 or Serratia_liquefaciens_S38_bc38__testmultiplegenomes.RAST.CDS.467 or Serratia_liquefaciens_S38_bc38__testmultiplegenomes.RAST.CDS.492 or Serratia_liquefaciens_S38_bc38__testmultiplegenomes.RAST.CDS.458 or Serratia_liquefaciens_S38_bc38__testmultiplegenomes.RAST.CDS.3887 or Serratia_liquefaciens_S38_bc38__testmultiplegenomes.RAST.CDS.382.

Subsystem: Histidine metabolism